A KEGG organism pathway
Organism: Methylocystis bryophila (Prokaryotes > Bacteria > Alphaproteobacteria > Methylocystis) (part 2 of 2)
Projected from a reference pathway through KEGG orthologs, so not all of it need apply to this organism.

Reaction sequence 15 (genes listed for only part of it)
2. Malonyl-[acp] methyl ester => 3-Ketoglutaryl-[acp] methyl ester. Malonyl-[acp] methyl ester + Malonyl-[acyl-carrier protein] <=> 3-Ketoglutaryl-[acp] methyl ester + CO2 + Acyl-carrier protein (R10115, EC 2.3.1.179, 2.3.1.41). Catalysed by 3-oxoacyl-[acyl-carrier-protein] synthase I: B1812_12260; 3-oxoacyl-[acyl-carrier-protein] synthase II: B1812_14810.
3. 3-Ketoglutaryl-[acp] methyl ester => 3-Hydroxyglutaryl-[acp] methyl ester. 3-Ketoglutaryl-[acp] methyl ester + NADPH + H+ <=> 3-Hydroxyglutaryl-[acp] methyl ester + NADP+ (R10116, EC 1.1.1.100). Catalysed by 3-oxoacyl-[acyl-carrier protein] reductase: B1812_02995, B1812_09290, B1812_18780, B1812_21470.
4. 3-Hydroxyglutaryl-[acp] methyl ester => Enoylglutaryl-[acp] methyl ester. 3-Hydroxyglutaryl-[acp] methyl ester <=> Enoylglutaryl-[acp] methyl ester + H2O (R10117, EC 4.2.1.59). Catalysed by 3-hydroxyacyl-[acyl-carrier-protein] dehydratase: B1812_20455.
5. Enoylglutaryl-[acp] methyl ester => Glutaryl-[acp] methyl ester. Enoylglutaryl-[acp] methyl ester + NADPH + H+ <=> Glutaryl-[acp] methyl ester + NADP+ (R10118, EC 1.3.1.10). Catalysed by enoyl-[acyl-carrier protein] reductase I: B1812_06235, B1812_12265.
6. Glutaryl-[acp] methyl ester => 3-Ketopimeloyl-[acp] methyl ester. Glutaryl-[acp] methyl ester + Malonyl-[acyl-carrier protein] <=> 3-Ketopimeloyl-[acp] methyl ester + CO2 + Acyl-carrier protein (R10119, EC 2.3.1.179, 2.3.1.41). Catalysed by 3-oxoacyl-[acyl-carrier-protein] synthase I: B1812_12260; 3-oxoacyl-[acyl-carrier-protein] synthase II: B1812_14810.
7. 3-Ketopimeloyl-[acp] methyl ester => 3-Hydroxypimeloyl-[acp] methyl ester. 3-Ketopimeloyl-[acp] methyl ester + NADPH + H+ <=> 3-Hydroxypimeloyl-[acp] methyl ester + NADP+ (R10120, EC 1.1.1.100). Catalysed by 3-oxoacyl-[acyl-carrier protein] reductase: B1812_02995, B1812_09290, B1812_18780, B1812_21470.
8. 3-Hydroxypimeloyl-[acp] methyl ester => Enoylpimeloyl-[acp] methyl ester. 3-Hydroxypimeloyl-[acp] methyl ester <=> Enoylpimeloyl-[acp] methyl ester + H2O (R10121, EC 4.2.1.59). Catalysed by 3-hydroxyacyl-[acyl-carrier-protein] dehydratase: B1812_20455.
9. Enoylpimeloyl-[acp] methyl ester => Pimeloyl-[acyl-carrier protein] methyl ester. Enoylpimeloyl-[acp] methyl ester + NADPH + H+ <=> Pimeloyl-[acyl-carrier protein] methyl ester + NADP+ (R10122, EC 1.3.1.10). Catalysed by enoyl-[acyl-carrier protein] reductase I: B1812_06235, B1812_12265.
10. Pimeloyl-[acyl-carrier protein] methyl ester => Pimeloyl-[acyl-carrier protein]. Reaction R09725. No gene is listed for this step.

Reaction sequence 16
1. L-Glutamine => Carbamoyl phosphate. 2 ATP + L-Glutamine + HCO3- + H2O <=> 2 ADP + Orthophosphate + L-Glutamate + Carbamoyl phosphate (R00575, EC 6.3.5.5). Catalysed by carbamoyl-phosphate synthase large subunit: B1812_14820; carbamoyl-phosphate synthase small subunit: B1812_02375.
2. Carbamoyl phosphate => N-Carbamoyl-L-aspartate. Carbamoyl phosphate + L-Aspartate <=> Orthophosphate + N-Carbamoyl-L-aspartate (R01397, EC 2.1.3.2). Catalysed by aspartate carbamoyltransferase catalytic subunit: B1812_05315.
3. N-Carbamoyl-L-aspartate => (S)-Dihydroorotate. (S)-Dihydroorotate + H2O <=> N-Carbamoyl-L-aspartate (R01993, EC 3.5.2.3). Catalysed by dihydroorotase: B1812_06215, B1812_07215.
4. (S)-Dihydroorotate => Orotate. (S)-Dihydroorotate + Quinone <=> Orotate + Hydroquinone (R01868, EC 1.3.5.2). Catalysed by dihydroorotate dehydrogenase: B1812_10445.
5. Orotate + 5-Phospho-alpha-D-ribose 1-diphosphate => Orotidine 5'-phosphate. Orotidine 5'-phosphate + Diphosphate <=> Orotate + 5-Phospho-alpha-D-ribose 1-diphosphate (R01870, EC 2.4.2.10). Catalysed by orotate phosphoribosyltransferase: B1812_12220.
6. Orotidine 5'-phosphate => UMP. Orotidine 5'-phosphate <=> UMP + CO2 (R00965, EC 4.1.1.23). Catalysed by orotidine-5'-phosphate decarboxylase: B1812_03885.

Reaction sequence 17 (genes listed for only part of it)
1. Sulfur-carrier protein => Adenylyl-[sulfur-carrier protein]. Reaction R07459. No gene is listed for this step.
2. Adenylyl-[sulfur-carrier protein] => Thiocarboxy-[sulfur-carrier protein]. Reaction R07461. No gene is listed for this step.
3. New starting compound: Glycine => Iminoglycine. Glycine + Oxygen <=> Iminoglycine + Hydrogen peroxide (R07463, EC 1.4.3.19). Catalysed by glycine oxidase: B1812_05250.
4. 1-Deoxy-D-xylulose 5-phosphate + Iminoglycine + Thiocarboxy-[sulfur-carrier protein] => 2-[(2R,5Z)-2-Carboxy-4-methylthiazol-5(2H)-ylidene]ethyl phosphate. 1-Deoxy-D-xylulose 5-phosphate + Iminoglycine + Thiocarboxy-[sulfur-carrier protein] <=> 2-[(2R,5Z)-2-Carboxy-4-methylthiazol-5(2H)-ylidene]ethyl phosphate + Sulfur-carrier protein + 2 H2O (R10247, EC 2.8.1.10). Catalysed by thiazole synthase: B1812_05260.
5. 2-[(2R,5Z)-2-Carboxy-4-methylthiazol-5(2H)-ylidene]ethyl phosphate => 2-(2-Carboxy-4-methylthiazol-5-yl)ethyl phosphate. Reaction R09977. No gene is listed for this step.
6. New starting compound: Aminoimidazole ribotide => 4-Amino-2-methyl-5-(phosphooxymethyl)pyrimidine. Aminoimidazole ribotide + S-Adenosyl-L-methionine <=> 4-Amino-2-methyl-5-(phosphooxymethyl)pyrimidine + 5'-Deoxyadenosine + L-Methionine + Formate + CO (R03472, EC 4.1.99.17). Catalysed by phosphomethylpyrimidine synthase: B1812_09905.
7. 4-Amino-2-methyl-5-(phosphooxymethyl)pyrimidine => 4-Amino-5-hydroxymethyl-2-methylpyrimidine diphosphate. ATP + 4-Amino-2-methyl-5-(phosphooxymethyl)pyrimidine <=> ADP + 4-Amino-5-hydroxymethyl-2-methylpyrimidine diphosphate (R04509, EC 2.7.4.7). Catalysed by hydroxymethylpyrimidine/phosphomethylpyrimidine kinase: B1812_13170.
8. 4-Amino-5-hydroxymethyl-2-methylpyrimidine diphosphate + 2-(2-Carboxy-4-methylthiazol-5-yl)ethyl phosphate => Thiamin monophosphate. 4-Amino-5-hydroxymethyl-2-methylpyrimidine diphosphate + 2-(2-Carboxy-4-methylthiazol-5-yl)ethyl phosphate <=> Thiamin monophosphate + Diphosphate + CO2 (R10712, EC 2.5.1.3). Catalysed by thiamine-phosphate pyrophosphorylase: B1812_05265, B1812_13180.
9. Thiamin monophosphate => Thiamin diphosphate. ATP + Thiamin monophosphate <=> ADP + Thiamin diphosphate (R00617, EC 2.7.4.16). Catalysed by thiamine-monophosphate kinase: B1812_18160.

Reaction sequence 18 (genes listed for only part of it)
1. Chorismate <=> 4-Hydroxybenzoate. Reaction R01302. No gene is listed for this step.
2. 4-Hydroxybenzoate + all-trans-Polyprenyl diphosphate => 4-Hydroxy-3-polyprenylbenzoate. all-trans-Polyprenyl diphosphate + 4-Hydroxybenzoate <=> 4-Hydroxy-3-polyprenylbenzoate + Diphosphate (R05000, EC 2.5.1.39). Catalysed by 4-hydroxybenzoate polyprenyltransferase: B1812_07120.
3. 4-Hydroxy-3-polyprenylbenzoate => 2-Polyprenylphenol. Reaction R04985. No gene is listed for this step.
4. 2-Polyprenylphenol => 2-Polyprenyl-6-hydroxyphenol. Reaction R08768. No gene is listed for this step.
5. 2-Polyprenyl-6-hydroxyphenol => 2-Polyprenyl-6-methoxyphenol. 2-Polyprenyl-6-hydroxyphenol + S-Adenosyl-L-methionine <=> 2-Polyprenyl-6-methoxyphenol + S-Adenosyl-L-homocysteine (R08769, EC 2.1.1.222). Catalysed by 2-polyprenyl-6-hydroxyphenyl methylase / 3-demethylubiquinone-9 3-methyltransferase: B1812_17095.
6. 2-Polyprenyl-6-methoxyphenol => 2-Methoxy-6-all-trans-polyprenyl-1,4-benzoquinol. 2-Polyprenyl-6-methoxyphenol + Oxygen <=> 2-Methoxy-6-all-trans-polyprenyl-1,4-benzoquinol + H2O (R12658, EC 1.14.13.-). Catalysed by 2-octaprenyl-6-methoxyphenol hydroxylase: B1812_13795.
7. 2-Methoxy-6-all-trans-polyprenyl-1,4-benzoquinol => 5-Methoxy-2-methyl-3-(all-trans-polyprenyl)benzene-1,4-diol. S-Adenosyl-L-methionine + 2-Methoxy-6-all-trans-polyprenyl-1,4-benzoquinol <=> S-Adenosyl-L-homocysteine + 5-Methoxy-2-methyl-3-(all-trans-polyprenyl)benzene-1,4-diol (R09737, EC 2.1.1.201). Catalysed by demethylmenaquinone methyltransferase / 2-methoxy-6-polyprenyl-1,4-benzoquinol methylase: B1812_01480.
8. 5-Methoxy-2-methyl-3-(all-trans-polyprenyl)benzene-1,4-diol => 3-Demethylubiquinol. Reaction R12067. No gene is listed for this step.
9. 3-Demethylubiquinol => Ubiquinol. S-Adenosyl-L-methionine + 3-Demethylubiquinol <=> S-Adenosyl-L-homocysteine + Ubiquinol (R12657, EC 2.1.1.64). Catalysed by 2-polyprenyl-6-hydroxyphenyl methylase / 3-demethylubiquinone-9 3-methyltransferase: B1812_17095.

Reaction sequence 19 (genes listed for only part of it)
1. D-Erythrose 4-phosphate <=> 4-Phospho-D-erythronate. Reaction R01825. No gene is listed for this step.
2. 4-Phospho-D-erythronate <=> 2-Oxo-3-hydroxy-4-phosphobutanoate. Reaction R04210. No gene is listed for this step.
3. 2-Oxo-3-hydroxy-4-phosphobutanoate <=> O-Phospho-4-hydroxy-L-threonine. O-Phospho-4-hydroxy-L-threonine + 2-Oxoglutarate <=> 2-Oxo-3-hydroxy-4-phosphobutanoate + L-Glutamate (R05085, EC 2.6.1.52). Catalysed by phosphoserine aminotransferase: B1812_08320.
4. O-Phospho-4-hydroxy-L-threonine => 2-Amino-3-oxo-4-phosphonooxybutyrate. O-Phospho-4-hydroxy-L-threonine + NAD+ <=> 2-Amino-3-oxo-4-phosphonooxybutyrate + NADH + H+ (R05681, EC 1.1.1.262). Catalysed by 4-hydroxythreonine-4-phosphate dehydrogenase: B1812_02815.
5. 2-Amino-3-oxo-4-phosphonooxybutyrate => 3-Amino-2-oxopropyl phosphate. 2-Amino-3-oxo-4-phosphonooxybutyrate <=> 3-Amino-2-oxopropyl phosphate + CO2 (R07406, EC 1.1.1.262). Catalysed by 4-hydroxythreonine-4-phosphate dehydrogenase: B1812_02815.
6. 3-Amino-2-oxopropyl phosphate => Pyridoxine phosphate. 3-Amino-2-oxopropyl phosphate + 1-Deoxy-D-xylulose 5-phosphate <=> Pyridoxine phosphate + Orthophosphate + 2 H2O (R05838, EC 2.6.99.2). Catalysed by pyridoxine 5-phosphate synthase: B1812_00420.
7. Pyridoxine phosphate => Pyridoxal phosphate. Pyridoxine phosphate + Oxygen <=> Hydrogen peroxide + Pyridoxal phosphate (R00278, EC 1.4.3.5). Catalysed by pyridoxamine 5'-phosphate oxidase: B1812_18475.

Reaction sequence 20 (genes listed for only part of it)
1. L-Valine <=> 3-Methyl-2-oxobutanoic acid. L-Valine + 2-Oxoglutarate <=> 3-Methyl-2-oxobutanoic acid + L-Glutamate (R01214, EC 2.6.1.42). Catalysed by branched-chain amino acid aminotransferase: B1812_09305, B1812_19775.
2. 3-Methyl-2-oxobutanoic acid => 2-Dehydropantoate. 5,10-Methylenetetrahydrofolate + 3-Methyl-2-oxobutanoic acid + H2O <=> Tetrahydrofolate + 2-Dehydropantoate (R01226, EC 2.1.2.11). Catalysed by 3-methyl-2-oxobutanoate hydroxymethyltransferase: B1812_13960.
3. 2-Dehydropantoate => (R)-Pantoate. (R)-Pantoate + NADP+ <=> 2-Dehydropantoate + NADPH + H+ (R02472, EC 1.1.1.169). Catalysed by 2-dehydropantoate 2-reductase: B1812_04030, B1812_21115.
4. New starting compound: L-Aspartate => beta-Alanine. Reaction R00489. No gene is listed for this step.
5. (R)-Pantoate + beta-Alanine => Pantothenate. ATP + (R)-Pantoate + beta-Alanine <=> AMP + Diphosphate + Pantothenate (R02473, EC 6.3.2.1). Catalysed by pantoate--beta-alanine ligase: B1812_12995.

Reaction sequence 21 (genes listed for only part of it)
1. D-Glyceraldehyde 3-phosphate => (5-Formylfuran-3-yl)methyl phosphate. (5-Formylfuran-3-yl)methyl phosphate + Orthophosphate + 2 H2O <=> 2 D-Glyceraldehyde 3-phosphate (R10935, EC 4.2.3.153). Catalysed by (5-formylfuran-3-yl)methyl phosphate synthase: B1812_11155.
2. (5-Formylfuran-3-yl)methyl phosphate => [5-(Aminomethyl)furan-3-yl]methyl phosphate. Reaction R11038. No gene is listed for this step.
3. [5-(Aminomethyl)furan-3-yl]methyl phosphate => [5-(Aminomethyl)furan-3-yl]methyl diphosphate. [5-(Aminomethyl)furan-3-yl]methyl phosphate + ATP <=> [5-(Aminomethyl)furan-3-yl]methyl diphosphate + ADP (R11039, EC 2.7.4.31). Catalysed by 5-(aminomethyl)-3-furanmethanol phosphate kinase: B1812_11160.
4. New starting compound: L-Tyrosine => Tyramine. Reaction R00736. No gene is listed for this step.
5. Tyramine => gamma-Glutamyltyramine. Reaction R10902. No gene is listed for this step.
6. [5-(Aminomethyl)furan-3-yl]methyl diphosphate + gamma-Glutamyltyramine => (4-{4-[2-(gamma-L-Glutamylamino)ethyl]phenoxymethyl}furan-2-yl)methanamine. [5-(Aminomethyl)furan-3-yl]methyl diphosphate + gamma-Glutamyltyramine <=> (4-{4-[2-(gamma-L-Glutamylamino)ethyl]phenoxymethyl}furan-2-yl)methanamine + Diphosphate (R11040, EC 2.5.1.131). Catalysed by (4-(4-[2-(gamma-L-glutamylamino)ethyl]phenoxymethyl)furan-2-yl)methanamine synthase: B1812_17880.

Further reactions
  Demethylmenaquinol => Menaquinol. Demethylmenaquinol + S-Adenosyl-L-methionine <=> Menaquinol + S-Adenosyl-L-homocysteine (R09736, EC 2.1.1.163). Catalysed by demethylmenaquinone methyltransferase / 2-methoxy-6-polyprenyl-1,4-benzoquinol methylase: B1812_01480.
  Coproporphyrin III => Fe-coproporphyrin III. Fe-coproporphyrin III + 2 H+ <=> Coproporphyrin III + Fe2+ (R11329, EC 4.99.1.9). Catalysed by protoporphyrin/coproporphyrin ferrochelatase: B1812_13955.
  L-Tryptophan => L-Formylkynurenine. L-Tryptophan + Oxygen <=> L-Formylkynurenine (R00678, EC 1.13.11.52). Catalysed by indoleamine 2,3-dioxygenase: B1812_07760.
  D-Mannose 1-phosphate => GDP-mannose. GTP + D-Mannose 1-phosphate <=> Diphosphate + GDP-mannose (R00885, EC 2.7.7.13). Catalysed by mannose-1-phosphate guanylyltransferase: B1812_21410.
  Glycine => 5-Aminolevulinate. Succinyl-CoA + Glycine <=> 5-Aminolevulinate + CoA + CO2 (R00830, EC 2.3.1.37). Catalysed by 5-aminolevulinate synthase: B1812_05585, B1812_20730.
  Sirohydrochlorin => Siroheme. Siroheme + 2 H+ <=> Fe2+ + Sirohydrochlorin (R02864, EC 4.99.1.4). Catalysed by uroporphyrin-III C-methyltransferase / precorrin-2 dehydrogenase / sirohydrochlorin ferrochelatase: B1812_08875.
  6-(Hydroxymethyl)-7,8-dihydropterin => Dihydropteroate. 6-(Hydroxymethyl)-7,8-dihydropterin + 4-Aminobenzoate <=> Dihydropteroate + H2O (R03066, EC 2.5.1.15). Catalysed by dihydropteroate synthase: B1812_14755.
  6-Hydroxymethyl-7,8-dihydropterin diphosphate => Dihydropteroate. 6-Hydroxymethyl-7,8-dihydropterin diphosphate + 4-Aminobenzoate <=> Diphosphate + Dihydropteroate (R03067, EC 2.5.1.15). Catalysed by dihydropteroate synthase: B1812_14755.
  Dihydropteroate => Dihydrofolate. ATP + Dihydropteroate + L-Glutamate <=> ADP + Orthophosphate + Dihydrofolate (R02237, EC 6.3.2.12, 6.3.2.17). Catalysed by dihydrofolate synthase / folylpolyglutamate synthase: B1812_11150.
  Dihydrofolate <=> Tetrahydrofolate. Tetrahydrofolate + NAD+ <=> Dihydrofolate + NADH + H+ (R00936, EC 1.5.1.3). Catalysed by dihydrofolate reductase: B1812_10365.
  Dihydrofolate <=> Tetrahydrofolate. Tetrahydrofolate + NADP+ <=> Dihydrofolate + NADPH + H+ (R00939, EC 1.5.1.3). Catalysed by dihydrofolate reductase: B1812_10365.
  D-Glucose 1-phosphate => UDP-glucose. UTP + D-Glucose 1-phosphate <=> Diphosphate + UDP-glucose (R00289, EC 2.7.7.9). Catalysed by UTP--glucose-1-phosphate uridylyltransferase: B1812_09590.
  UDP-glucose => UDP-glucuronate. UDP-glucose + H2O + 2 NAD+ <=> UDP-glucuronate + 2 NADH + 2 H+ (R00286, EC 1.1.1.22). Catalysed by UDPglucose 6-dehydrogenase: B1812_01770.
  3-Aminopropanal => beta-Alanine. 3-Aminopropanal + NAD+ + H2O <=> beta-Alanine + NADH + H+ (R00904, EC 1.2.1.3). Catalysed by aldehyde dehydrogenase (NAD+): B1812_01610.
  8-Amino-7-(carboxyamino)nonanoate => Dethiobiotin. 8-Amino-7-(carboxyamino)nonanoate + ATP <=> Dethiobiotin + ADP + Orthophosphate (R12934, EC 6.3.3.3). Catalysed by dethiobiotin synthetase: B1812_14725.
  Chorismate => 4-Amino-4-deoxychorismate. Chorismate + L-Glutamine <=> 4-Amino-4-deoxychorismate + L-Glutamate (R01716, EC 2.6.1.85). Catalysed by para-aminobenzoate synthetase component I: B1812_04975.
  4-Amino-4-deoxychorismate => 4-Aminobenzoate. 4-Amino-4-deoxychorismate <=> 4-Aminobenzoate + Pyruvate (R05553, EC 4.1.3.38). Catalysed by 4-amino-4-deoxychorismate lyase: B1812_08785.
  Phylloquinone => Phylloquinol. Phylloquinone + NADH + H+ <=> Phylloquinol + NAD+ (R03816, EC 1.6.5.2). Catalysed by NAD(P)H dehydrogenase (quinone): B1812_15980; NAD(P)H dehydrogenase (quinone): B1812_07060.
  Heme => Heme O. Heme + H2O + trans,trans-Farnesyl diphosphate <=> Heme O + Diphosphate (R07411, EC 2.5.1.141). Catalysed by heme o synthase: B1812_00105.
  Heme O => Heme A. Heme O + H2O + 2 Acceptor <=> Heme A + 2 Reduced acceptor (R07412, EC 1.17.99.9). Catalysed by heme a synthase: B1812_11635.
  GTP => 7,8-Dihydroneopterin 3'-triphosphate. GTP + H2O <=> 7,8-Dihydroneopterin 3'-triphosphate + Formate (R00424, EC 3.5.4.16). Catalysed by GTP cyclohydrolase IA: B1812_08340.
  7,8-Dihydroneopterin 3'-triphosphate => 6-Pyruvoyltetrahydropterin. 7,8-Dihydroneopterin 3'-triphosphate <=> 6-Pyruvoyltetrahydropterin + Triphosphate (R04286, EC 4.2.3.12). Catalysed by 6-pyruvoyltetrahydropterin/6-carboxytetrahydropterin synthase: B1812_03820.
  4-Methyl-5-(2-phosphooxyethyl)thiazole + 4-Amino-5-hydroxymethyl-2-methylpyrimidine diphosphate => Thiamin monophosphate. 4-Amino-5-hydroxymethyl-2-methylpyrimidine diphosphate + 4-Methyl-5-(2-phosphooxyethyl)thiazole <=> Diphosphate + Thiamin monophosphate (R03223, EC 2.5.1.3). Catalysed by thiamine-phosphate pyrophosphorylase: B1812_05265, B1812_13180.
  Menaquinone => Menaquinol. Menaquinone + H+ + NADH <=> Menaquinol + NAD+ (R02964, EC 1.6.5.2). Catalysed by NAD(P)H dehydrogenase (quinone): B1812_15980; NAD(P)H dehydrogenase (quinone): B1812_07060.
  NAD+ => NADP+. ATP + NAD+ <=> ADP + NADP+ (R00104, EC 2.7.1.23). Catalysed by NAD+ kinase: B1812_02915.
  Dihydrofolate <=> Folate. Dihydrofolate + NAD+ <=> Folate + NADH + H+ (R02235, EC 1.5.1.3). Catalysed by dihydrofolate reductase: B1812_10365.
  Folate => Tetrahydrofolate. Tetrahydrofolate + 2 NAD+ <=> Folate + 2 NADH + 2 H+ (R00937, EC 1.5.1.3). Catalysed by dihydrofolate reductase: B1812_10365.
  Tetrahydrofolate <=> THF-L-glutamate. ATP + Tetrahydrofolate + L-Glutamate <=> ADP + Orthophosphate + THF-L-glutamate (R00942, EC 6.3.2.17). Catalysed by dihydrofolate synthase / folylpolyglutamate synthase: B1812_11150.
  Folate => Tetrahydrofolate. Tetrahydrofolate + 2 NADP+ <=> Folate + 2 NADPH + 2 H+ (R00940, EC 1.5.1.3). Catalysed by dihydrofolate reductase: B1812_10365.
  Dihydrofolate <=> Folate. Dihydrofolate + NADP+ <=> Folate + NADPH + H+ (R02236, EC 1.5.1.3). Catalysed by dihydrofolate reductase: B1812_10365.
  UDP-glucuronate <=> UDP-D-galacturonate (R01385, EC 5.1.3.6). Catalysed by UDP-glucuronate 4-epimerase: B1812_15680.
  4-Amino-5-hydroxymethyl-2-methylpyrimidine => 4-Amino-2-methyl-5-(phosphooxymethyl)pyrimidine. ATP + 4-Amino-5-hydroxymethyl-2-methylpyrimidine <=> ADP + 4-Amino-2-methyl-5-(phosphooxymethyl)pyrimidine (R03471, EC 2.7.1.49). Catalysed by hydroxymethylpyrimidine/phosphomethylpyrimidine kinase: B1812_13170.
  Enzyme N6-(dihydrolipoyl)lysine <=> Enzyme N6-(lipoyl)lysine. Enzyme N6-(dihydrolipoyl)lysine + NAD+ <=> Enzyme N6-(lipoyl)lysine + NADH + H+ (R07618, EC 1.8.1.4). Catalysed by dihydrolipoyl dehydrogenase: B1812_15670, B1812_17770.
  L-Methionine => S-Adenosyl-L-methionine. Orthophosphate + Diphosphate + S-Adenosyl-L-methionine <=> ATP + L-Methionine + H2O (R00177, EC 2.5.1.6). Catalysed by S-adenosylmethionine synthetase: B1812_01225.
  Nicotinamide => Nicotinate. Nicotinamide + H2O <=> Nicotinate + Ammonia (R01268, EC 3.5.1.19). Catalysed by nicotinamidase/pyrazinamidase: B1812_05080.
  Nicotinate => Nicotinate D-ribonucleotide. Nicotinate D-ribonucleotide + Diphosphate + ADP + Orthophosphate <=> Nicotinate + 5-Phospho-alpha-D-ribose 1-diphosphate + ATP + H2O + H+ (R01724, EC 6.3.4.21). Catalysed by nicotinate phosphoribosyltransferase: B1812_05070.
  Cob(I)alamin => Cobamide coenzyme. ATP + Cob(I)alamin <=> Triphosphate + Cobamide coenzyme (R01492, EC 2.5.1.17). Catalysed by cob(I)alamin adenosyltransferase: B1812_04855, B1812_05600; cob(I)alamin adenosyltransferase: B1812_03405.
  3-(4-Hydroxyphenyl)pyruvate => Homogentisate. 3-(4-Hydroxyphenyl)pyruvate + Oxygen <=> Homogentisate + CO2 (R02521, EC 1.13.11.27). Catalysed by 4-hydroxyphenylpyruvate dioxygenase: B1812_16355.
  5,6,7,8-Tetrahydromethanopterin => Tetrahydrosarcinapterin. ATP + 5,6,7,8-Tetrahydromethanopterin + L-Glutamate <=> ADP + Orthophosphate + Tetrahydrosarcinapterin (R09594, EC 6.3.2.33). Catalysed by tetrahydromethanopterin:alpha-L-glutamate ligase: B1812_01095.
  L-Cysteine => [Enzyme]-S-sulfanylcysteine. [Enzyme]-cysteine + L-Cysteine <=> [Enzyme]-S-sulfanylcysteine + L-Alanine (R07460, EC 2.8.1.7). Catalysed by cysteine desulfurase: B1812_05405, B1812_08035.
  Reduced FMN => Dimethylbenzimidazole. Reduced FMN + Oxygen <=> Dimethylbenzimidazole + D-Erythrose 4-phosphate + H2O (R09083, EC 1.13.11.79). Catalysed by 5,6-dimethylbenzimidazole synthase: B1812_02980.
  7,8-Dihydromethanopterin => 5,6,7,8-Tetrahydromethanopterin. 5,6,7,8-Tetrahydromethanopterin + Acceptor <=> 7,8-Dihydromethanopterin + Reduced acceptor (R10802, EC 1.5.99.15). Catalysed by dihydromethanopterin reductase (acceptor): B1812_10070.
  7,8-Dihydrobiopterin => Tetrahydrobiopterin. Tetrahydrobiopterin + NADP+ <=> 7,8-Dihydrobiopterin + NADPH + H+ (R11765, EC 1.5.1.3). Catalysed by dihydrofolate reductase: B1812_10365.
  THF-polyglutamate <=> THF-polyglutamate. ATP + THF-polyglutamate(n) + L-Glutamate <=> ADP + Orthophosphate + THF-polyglutamate(n+1) (R04241, EC 6.3.2.17). Catalysed by dihydrofolate synthase / folylpolyglutamate synthase: B1812_11150.

Other genes on the map
  B1812_14760: 2-amino-4-hydroxy-6-hydroxymethyldihydropteridine diphosphokinase [K00950; EC 2.7.6.3]

Name of this pathway: Biosynthesis of cofactors - Methylocystis bryophila
KEGG pathway mbry01240

Modules complete in this genome
  Adenine ribonucleotide biosynthesis, IMP => ADP,ATP (M00049)
  Pyrimidine ribonucleotide biosynthesis, UMP => UDP/UTP,CDP/CTP (M00052)
  C1-unit interconversion, prokaryotes (M00140)
  NAD biosynthesis, aspartate => quinolinate => NAD (M00115)
  Glutathione biosynthesis, glutamate => glutathione (M00118)
  Coenzyme A biosynthesis, pantothenate => CoA (M00120)
  Biotin biosynthesis, pimeloyl-ACP/CoA => biotin (M00123)
  Lipoic acid biosynthesis, plants and bacteria, octanoyl-ACP => dihydrolipoyl-E2/H (M00881)
  Molybdenum cofactor biosynthesis, GTP => molybdenum cofactor (M00880)
